Metabolic pathways - Bacillus mycoides ATCC 6462 (part 3 of 8)
KEGG pathway bmyo01100
Organism: Bacillus mycoides ATCC 6462 (Prokaryotes > Bacteria > Bacilli > Bacillus)
The steps and any description are KEGG's general ones. This genome's genes are matched to them by orthology.

Shikimate pathway, phosphoenolpyruvate + erythrose-4P => chorismate (module M00022, complete in this genome):
5) Shikimate <=> Shikimate 3-phosphate. ATP + Shikimate <=> ADP + Shikimate 3-phosphate (R02412, EC 2.7.1.71). Catalysed by shikimate kinase: BG05_1783.
6) Shikimate 3-phosphate <=> 5-O-(1-Carboxyvinyl)-3-phosphoshikimate. Phosphoenolpyruvate + Shikimate 3-phosphate <=> Orthophosphate + 5-O-(1-Carboxyvinyl)-3-phosphoshikimate (R03460, EC 2.5.1.19). Catalysed by 3-phosphoshikimate 1-carboxyvinyltransferase: aroA (BG05_3072), aroA (BG05_4372).
7) 5-O-(1-Carboxyvinyl)-3-phosphoshikimate <=> Chorismate. 5-O-(1-Carboxyvinyl)-3-phosphoshikimate <=> Chorismate + Orthophosphate (R01714, EC 4.2.3.5). Catalysed by chorismate synthase: aroC (BG05_3069), aroC (BG05_4375).

UDP-MurNAc biosynthesis, Fru-6P => UDP-MurNAc (module M00995, complete in this genome):
1) D-Fructose 6-phosphate <=> D-Glucosamine 6-phosphate. L-Glutamine + D-Fructose 6-phosphate <=> L-Glutamate + D-Glucosamine 6-phosphate (R00768, EC 2.6.1.16). Catalysed by glutamine---fructose-6-phosphate transaminase (isomerizing): glmS (BG05_318).
2) D-Glucosamine 6-phosphate <=> alpha-D-Glucosamine 1-phosphate. alpha-D-Glucosamine 1-phosphate <=> D-Glucosamine 6-phosphate (R02060, EC 5.4.2.10). Catalysed by phosphoglucosamine mutase: glmM (BG05_319).
3) alpha-D-Glucosamine 1-phosphate <=> N-Acetyl-alpha-D-glucosamine 1-phosphate. Acetyl-CoA + alpha-D-Glucosamine 1-phosphate <=> CoA + N-Acetyl-alpha-D-glucosamine 1-phosphate (R05332, EC 2.3.1.157). Catalysed by bifunctional UDP-N-acetylglucosamine pyrophosphorylase / glucosamine-1-phosphate N-acetyltransferase: glmU (BG05_458).
4) N-Acetyl-alpha-D-glucosamine 1-phosphate <=> UDP-N-acetyl-alpha-D-glucosamine. UTP + N-Acetyl-alpha-D-glucosamine 1-phosphate <=> Diphosphate + UDP-N-acetyl-alpha-D-glucosamine (R00416, EC 2.7.7.23). Catalysed by bifunctional UDP-N-acetylglucosamine pyrophosphorylase / glucosamine-1-phosphate N-acetyltransferase: glmU.
5) UDP-N-acetyl-alpha-D-glucosamine <=> UDP-N-acetyl-3-(1-carboxyvinyl)-D-glucosamine. Phosphoenolpyruvate + UDP-N-acetyl-alpha-D-glucosamine <=> UDP-N-acetyl-3-(1-carboxyvinyl)-D-glucosamine + Orthophosphate (R00660, EC 2.5.1.7). Catalysed by UDP-N-acetylglucosamine 1-carboxyvinyltransferase: murA (BG05_669), murA (BG05_716).
6) UDP-N-acetyl-3-(1-carboxyvinyl)-D-glucosamine <=> UDP-N-acetylmuramate. UDP-N-acetylmuramate + NAD+ <=> UDP-N-acetyl-3-(1-carboxyvinyl)-D-glucosamine + NADH + H+ (R03191, EC 1.3.1.98). Catalysed by UDP-N-acetylmuramate dehydrogenase: murB (BG05_2115), murB (BG05_955). Alternatively: UDP-N-acetylmuramate + NADP+ <=> UDP-N-acetyl-3-(1-carboxyvinyl)-D-glucosamine + NADPH + H+ (R03192, EC 1.3.1.98). Catalysed by UDP-N-acetylmuramate dehydrogenase: murB.

Tryptophan biosynthesis, chorismate => tryptophan (module M00023, complete in this genome):
1) Chorismate <=> Anthranilate. Chorismate + Ammonia <=> Anthranilate + Pyruvate + H2O (R00985, EC 4.1.3.27). Catalysed by anthranilate synthase component I: trpE (BG05_4661); anthranilate synthase component II: BG05_4660. Alternatively: Chorismate + L-Glutamine <=> Anthranilate + Pyruvate + L-Glutamate (R00986, EC 4.1.3.27). Catalysed by anthranilate synthase component I: trpE; anthranilate synthase component II: BG05_4660.
2) Anthranilate <=> N-(5-Phospho-D-ribosyl)anthranilate. N-(5-Phospho-D-ribosyl)anthranilate + Diphosphate <=> Anthranilate + 5-Phospho-alpha-D-ribose 1-diphosphate (R01073, EC 2.4.2.18). Catalysed by anthranilate phosphoribosyltransferase: trpD (BG05_4659).
3) N-(5-Phospho-D-ribosyl)anthranilate <=> 1-(2-Carboxyphenylamino)-1-deoxy-D-ribulose 5-phosphate (R03509, EC 5.3.1.24). Catalysed by phosphoribosylanthranilate isomerase: BG05_4657.
4) 1-(2-Carboxyphenylamino)-1-deoxy-D-ribulose 5-phosphate <=> Indoleglycerol phosphate. 1-(2-Carboxyphenylamino)-1-deoxy-D-ribulose 5-phosphate <=> Indoleglycerol phosphate + CO2 + H2O (R03508, EC 4.1.1.48). Catalysed by indole-3-glycerol phosphate synthase: BG05_4658.
5) Indoleglycerol phosphate <=> L-Tryptophan. L-Serine + Indoleglycerol phosphate <=> L-Tryptophan + D-Glyceraldehyde 3-phosphate + H2O (R02722, EC 4.2.1.20). Catalysed by tryptophan synthase alpha chain: trpA (BG05_4655); tryptophan synthase beta chain: trpB (BG05_4656).

Ornithine biosynthesis, glutamate => ornithine (module M00028, complete in this genome):
1) L-Glutamate <=> N-Acetyl-L-glutamate. Acetyl-CoA + L-Glutamate <=> CoA + N-Acetyl-L-glutamate (R00259, EC 2.3.1.1). Catalysed by amino-acid N-acetyltransferase: BG05_5072; glutamate N-acetyltransferase / amino-acid N-acetyltransferase: argJ (BG05_1889).
2) N-Acetyl-L-glutamate <=> N-Acetyl-L-glutamate 5-phosphate. ATP + N-Acetyl-L-glutamate <=> ADP + N-Acetyl-L-glutamate 5-phosphate (R02649, EC 2.7.2.8). Catalysed by acetylglutamate kinase: argB (BG05_1890).
3) N-Acetyl-L-glutamate 5-phosphate <=> N-Acetyl-L-glutamate 5-semialdehyde. N-Acetyl-L-glutamate 5-semialdehyde + Orthophosphate + NADP+ <=> N-Acetyl-L-glutamate 5-phosphate + NADPH + H+ (R03443, EC 1.2.1.38). Catalysed by N-acetyl-gamma-glutamyl-phosphate reductase: argC (BG05_1888).
4) N-Acetyl-L-glutamate 5-semialdehyde <=> N-Acetylornithine. N-Acetylornithine + 2-Oxoglutarate <=> N-Acetyl-L-glutamate 5-semialdehyde + L-Glutamate (R02283, EC 2.6.1.11). Catalysed by acetylornithine/N-succinyldiaminopimelate aminotransferase: argD (BG05_1891), BG05_3003.
5) N-Acetylornithine <=> L-Ornithine. N-Acetylornithine + H2O <=> Acetate + L-Ornithine (R00669, EC 3.5.1.16). Catalysed by acetylornithine deacetylase: BG05_3746. Alternatively: N-Acetylornithine + L-Glutamate <=> L-Ornithine + N-Acetyl-L-glutamate (R02282, EC 2.3.1.35). Catalysed by glutamate N-acetyltransferase / amino-acid N-acetyltransferase: argJ.

Glyoxylate cycle (module M00012, complete in this genome):
1) Acetyl-CoA + Oxaloacetate <=> Citrate. Reaction R00351 (citZ, mmgD), as in step 1 of module M00009.
2) Citrate <=> cis-Aconitate. Reaction R01325 (acnA), as in step 2 of module M00009.
3) cis-Aconitate <=> Isocitrate. Reaction R01900 (acnA), as in step 2 of module M00009.
4) Isocitrate <=> Glyoxylate. Isocitrate <=> Succinate + Glyoxylate (R00479, EC 4.1.3.1). Catalysed by isocitrate/methylisocitrate lyase: aceA.
5) Acetyl-CoA + Glyoxylate <=> (S)-Malate. (S)-Malate + CoA <=> Acetyl-CoA + H2O + Glyoxylate (R00472, EC 2.3.3.9). Catalysed by malate synthase: aceB (BG05_4765).
6) (S)-Malate <=> Oxaloacetate. Reaction R00342 (mdh), as in step 10 of module M00009.

Cysteine biosynthesis, methionine => cysteine (module M00609, complete in this genome):
1) L-Methionine <=> S-Adenosyl-L-methionine. Reaction R00177 (metK), as in step 1 of module M00034.
2) S-Adenosyl-L-methionine <=> S-Adenosyl-L-homocysteine (R10404, EC 2.1.1.-). Catalysed by putative AdoMet-dependent methyltransferase: BG05_1651.
3) S-Adenosyl-L-homocysteine <=> S-Ribosyl-L-homocysteine. S-Adenosyl-L-homocysteine + H2O <=> S-Ribosyl-L-homocysteine + Adenine (R00194, EC 3.2.2.9). Catalysed by adenosylhomocysteine nucleosidase: mtnN.
4) S-Ribosyl-L-homocysteine <=> L-Homocysteine. S-Ribosyl-L-homocysteine <=> (S)-4,5-Dihydroxypentane-2,3-dione + L-Homocysteine (R01291, EC 4.4.1.21). Catalysed by S-ribosylhomocysteine lyase: luxS (BG05_1238).
5) L-Homocysteine <=> L-Cystathionine. O-Acetyl-L-serine + L-Homocysteine <=> L-Cystathionine + Acetate (R10305, EC 2.5.1.134). Catalysed by cystathionine beta-synthase (O-acetyl-L-serine): BG05_1653.
6) L-Cystathionine <=> L-Cysteine. L-Cystathionine + H2O <=> L-Cysteine + Ammonia + 2-Oxobutanoate (R01001, EC 4.4.1.1). Catalysed by cystathionine gamma-lyase / homocysteine desulfhydrase: BG05_1654.

Petrobactin biosynthesis, spermidine => petrobactin (module M01060, complete in this genome):
1) 3-Dehydroshikimate <=> 3,4-Dihydroxybenzoate. 3-Dehydroshikimate <=> 3,4-Dihydroxybenzoate + H2O (R01627, EC 4.2.1.118). Catalysed by 3-dehydroshikimate dehydratase: asbF (BG05_4000).
2) 3,4-Dihydroxybenzoate <=> (3,4-Dihydroxybenzoyl)adenylate. ATP + 3,4-Dihydroxybenzoate <=> Diphosphate + (3,4-Dihydroxybenzoyl)adenylate (R12576, EC 6.2.1.62). Catalysed by 3,4-dihydroxybenzoate---[aryl-carrier protein] ligase: BG05_4003.
3) (3,4-Dihydroxybenzoyl)adenylate <=> 3,4-Dihydroxybenzoyl-[aryl-carrier protein]. (3,4-Dihydroxybenzoyl)adenylate + Aryl-carrier protein <=> AMP + 3,4-Dihydroxybenzoyl-[aryl-carrier protein] (R12577, EC 6.2.1.62). Catalysed by 3,4-dihydroxybenzoate---[aryl-carrier protein] ligase: BG05_4003.
4) New starting compound: Spermidine + Citrate <=> N-Citryl-spermidine. Spermidine + Citrate + ATP <=> N-Citryl-spermidine + AMP + Diphosphate (R12596, EC 6.3.2.-). Catalysed by spermidine-citrate ligase: BG05_4005.
5) N-Citryl-spermidine <=> N8,N'8-Citryl-bis(spermidine). N-Citryl-spermidine + Spermidine + ATP <=> N8,N'8-Citryl-bis(spermidine) + AMP + Diphosphate (R12598, EC 6.3.2.-). Catalysed by 3,4-dihydroxybenzoyl-citryl-spermidine/N-citryl-spermidine--spermidine ligase: BG05_4004.
6) N8,N'8-Citryl-bis(spermidine) <=> N1-(3,4-Dihydroxybenzoyl)-N8,N'8-citryl-bis(spermidine). N8,N'8-Citryl-bis(spermidine) + 3,4-Dihydroxybenzoyl-[aryl-carrier protein] <=> N1-(3,4-Dihydroxybenzoyl)-N8,N'8-citryl-bis(spermidine) + Aryl-carrier protein (R12600). Catalysed by petrobactin synthase: BG05_4001.
7) From the product of step 4: N-Citryl-spermidine + 3,4-Dihydroxybenzoyl-[aryl-carrier protein] <=> N1-(3,4-Dihydroxybenzoyl)-N8-citryl spermidine. N-Citryl-spermidine + 3,4-Dihydroxybenzoyl-[aryl-carrier protein] <=> N1-(3,4-Dihydroxybenzoyl)-N8-citryl spermidine + Aryl-carrier protein (R12597). Catalysed by petrobactin synthase: BG05_4001.
8) N1-(3,4-Dihydroxybenzoyl)-N8-citryl spermidine <=> N1-(3,4-Dihydroxybenzoyl)-N8,N'8-citryl-bis(spermidine). N1-(3,4-Dihydroxybenzoyl)-N8-citryl spermidine + Spermidine + ATP <=> N1-(3,4-Dihydroxybenzoyl)-N8,N'8-citryl-bis(spermidine) + AMP + Diphosphate (R12599, EC 6.3.2.-). Catalysed by 3,4-dihydroxybenzoyl-citryl-spermidine/N-citryl-spermidine--spermidine ligase: BG05_4004.
9) N1-(3,4-Dihydroxybenzoyl)-N8,N'8-citryl-bis(spermidine) <=> Petrobactin. N1-(3,4-Dihydroxybenzoyl)-N8,N'8-citryl-bis(spermidine) + 3,4-Dihydroxybenzoyl-[aryl-carrier protein] <=> Petrobactin + Aryl-carrier protein (R12601). Catalysed by petrobactin synthase: BG05_4001.

Guanine ribonucleotide biosynthesis, IMP => GDP,GTP (module M00050, complete in this genome):
1) IMP <=> Xanthosine 5'-phosphate. IMP + NAD+ + H2O <=> Xanthosine 5'-phosphate + NADH + H+ (R01130, EC 1.1.1.205). Catalysed by IMP dehydrogenase: guaB (BG05_501).
2) Xanthosine 5'-phosphate <=> GMP. ATP + Xanthosine 5'-phosphate + Ammonia <=> AMP + Diphosphate + GMP (R01230, EC 6.3.5.2). Catalysed by GMP synthase (glutamine-hydrolysing): guaA (BG05_203). Alternatively: ATP + Xanthosine 5'-phosphate + L-Glutamine + H2O <=> AMP + Diphosphate + GMP + L-Glutamate (R01231, EC 6.3.5.2). Catalysed by GMP synthase (glutamine-hydrolysing): guaA.
3) GMP <=> GDP. ATP + GMP <=> ADP + GDP (R00332, EC 2.7.4.8). Catalysed by guanylate kinase: gmk (BG05_2153).
4) GDP <=> GTP. ATP + GDP <=> ADP + GTP (R00330, EC 2.7.4.6). Catalysed by nucleoside-diphosphate kinase: ndk.

Pyrimidine ribonucleotide biosynthesis, UMP => UDP/UTP,CDP/CTP (module M00052, complete in this genome):
1) UMP <=> UDP. ATP + UMP <=> ADP + UDP (R00158, EC 2.7.4.22). Catalysed by uridylate kinase: pyrH (BG05_2199), pyrH (BG05_4174).
2) UDP <=> UTP. ATP + UDP <=> ADP + UTP (R00156, EC 2.7.4.6). Catalysed by nucleoside-diphosphate kinase: ndk.
3) UTP <=> CTP. ATP + UTP + Ammonia <=> ADP + Orthophosphate + CTP (R00571, EC 6.3.4.2). Catalysed by CTP synthase: pyrG (BG05_664). Alternatively: ATP + UTP + L-Glutamine + H2O <=> ADP + Orthophosphate + CTP + L-Glutamate (R00573, EC 6.3.4.2). Catalysed by CTP synthase: pyrG.
4) CTP <=> CDP. ATP + CDP <=> ADP + CTP (R00570, EC 2.7.4.6). Catalysed by nucleoside-diphosphate kinase: ndk.

NAD biosynthesis, aspartate => quinolinate => NAD (module M00115, complete in this genome):
1) L-Aspartate <=> Iminoaspartate. L-Aspartate + Oxygen <=> Iminoaspartate + Hydrogen peroxide (R00481, EC 1.4.3.16). Catalysed by L-aspartate oxidase: nadB (BG05_1598).
2) Iminoaspartate <=> Quinolinate. Quinolinate + 2 H2O + Orthophosphate <=> Iminoaspartate + Glycerone phosphate (R04292, EC 2.5.1.72). Catalysed by quinolinate synthase: nadA (BG05_1600).
3) Quinolinate <=> Nicotinate D-ribonucleotide. Nicotinate D-ribonucleotide + Diphosphate + CO2 <=> Quinolinate + 5-Phospho-alpha-D-ribose 1-diphosphate (R03348, EC 2.4.2.19). Catalysed by nicotinate-nucleotide pyrophosphorylase (carboxylating): nadC (BG05_1599).
4) Nicotinate D-ribonucleotide <=> Deamino-NAD+. ATP + Nicotinate D-ribonucleotide <=> Diphosphate + Deamino-NAD+ (R03005, EC 2.7.7.18). Catalysed by nicotinate-nucleotide adenylyltransferase: nadD (BG05_1688).
5) Deamino-NAD+ <=> NAD+. ATP + Deamino-NAD+ + Ammonia <=> AMP + Diphosphate + NAD+ (R00189, EC 6.3.1.5). Catalysed by NAD+ synthase: nadE (BG05_3989).

Pantothenate biosynthesis, valine/L-aspartate => pantothenate (module M00119, complete in this genome):
1) L-Valine <=> 3-Methyl-2-oxobutanoic acid. Reaction R01214 (ilvE), as in step 5 of module M00019.
2) 3-Methyl-2-oxobutanoic acid <=> 2-Dehydropantoate. 5,10-Methylenetetrahydrofolate + 3-Methyl-2-oxobutanoic acid + H2O <=> Tetrahydrofolate + 2-Dehydropantoate (R01226, EC 2.1.2.11). Catalysed by 3-methyl-2-oxobutanoate hydroxymethyltransferase: panB (BG05_4352).
3) 2-Dehydropantoate <=> (R)-Pantoate. (R)-Pantoate + NADP+ <=> 2-Dehydropantoate + NADPH + H+ (R02472, EC 1.1.1.169). Catalysed by 2-dehydropantoate 2-reductase: BG05_2104, BG05_4110.
4) New starting compound: L-Aspartate <=> beta-Alanine. L-Aspartate <=> beta-Alanine + CO2 (R00489, EC 4.1.1.11, 4.1.1.15). Catalysed by aspartate 1-decarboxylase: panD (BG05_4350); glutamate decarboxylase: BG05_4918.
5) (R)-Pantoate + beta-Alanine <=> Pantothenate. ATP + (R)-Pantoate + beta-Alanine <=> AMP + Diphosphate + Pantothenate (R02473, EC 6.3.2.1). Catalysed by pantoate--beta-alanine ligase: panC (BG05_4351).

Coenzyme A biosynthesis, pantothenate => CoA (module M00120, complete in this genome):
1) Pantothenate <=> D-4'-Phosphopantothenate. ATP + Pantothenate <=> ADP + D-4'-Phosphopantothenate (R03018, EC 2.7.1.33). Catalysed by type III pantothenate kinase: coaX (BG05_439); type II pantothenate kinase: coaA (BG05_3120).
2) D-4'-Phosphopantothenate <=> (R)-4'-Phosphopantothenoyl-L-cysteine. CTP + D-4'-Phosphopantothenate + L-Cysteine <=> CMP + Diphosphate + (R)-4'-Phosphopantothenoyl-L-cysteine (R04231, EC 6.3.2.5). Catalysed by phosphopantothenoylcysteine decarboxylase / phosphopantothenate---cysteine ligase: coaBC (BG05_2155).
3) (R)-4'-Phosphopantothenoyl-L-cysteine <=> Pantetheine 4'-phosphate. (R)-4'-Phosphopantothenoyl-L-cysteine <=> Pantetheine 4'-phosphate + CO2 (R03269, EC 4.1.1.36). Catalysed by phosphopantothenoylcysteine decarboxylase / phosphopantothenate---cysteine ligase: coaBC.
4) Pantetheine 4'-phosphate <=> Dephospho-CoA. ATP + Pantetheine 4'-phosphate <=> Diphosphate + Dephospho-CoA (R03035, EC 2.7.7.3). Catalysed by pantetheine-phosphate adenylyltransferase: coaD (BG05_2096).
5) Dephospho-CoA <=> CoA. ATP + Dephospho-CoA <=> ADP + CoA (R00130, EC 2.7.1.24). Catalysed by dephospho-CoA kinase: coaE (BG05_1457).

Biotin biosynthesis, pimeloyl-ACP/CoA => biotin (module M00123, complete in this genome):
1) Pimeloyl-[acyl-carrier protein] <=> 8-Amino-7-oxononanoate. Pimeloyl-[acyl-carrier protein] + L-Alanine <=> 8-Amino-7-oxononanoate + Acyl-carrier protein + CO2 (R10124, EC 2.3.1.47). Catalysed by 8-amino-7-oxononanoate synthase: bioF (BG05_1903).
2) New starting compound: Pimeloyl-CoA <=> 8-Amino-7-oxononanoate. Pimeloyl-CoA + L-Alanine <=> 8-Amino-7-oxononanoate + CoA + CO2 (R03210, EC 2.3.1.47). Catalysed by 8-amino-7-oxononanoate synthase: bioF.
3) 8-Amino-7-oxononanoate <=> 7,8-Diaminononanoate. S-Adenosyl-L-methionine + 8-Amino-7-oxononanoate <=> S-Adenosyl-4-methylthio-2-oxobutanoate + 7,8-Diaminononanoate (R03231, EC 2.6.1.62). Catalysed by adenosylmethionine---8-amino-7-oxononanoate aminotransferase: bioA (BG05_1901).
4) 7,8-Diaminononanoate <=> Dethiobiotin. ATP + 7,8-Diaminononanoate + CO2 <=> ADP + Orthophosphate + Dethiobiotin (R03182, EC 6.3.3.3). Catalysed by dethiobiotin synthetase: bioD (BG05_1902).
5) Dethiobiotin <=> Biotin. Dethiobiotin + Sulfur donor + 2 S-Adenosyl-L-methionine + 2 e- + 2 H+ <=> Biotin + 2 L-Methionine + 2 5'-Deoxyadenosine (R01078, EC 2.8.1.6). Catalysed by biotin synthase: bioB (BG05_1906).

Molybdenum cofactor biosynthesis, GTP => molybdenum cofactor (module M00880, complete in this genome):
1) GTP <=> (8S)-3',8-Cyclo-7,8-dihydroguanosine 5'-triphosphate. GTP + S-Adenosyl-L-methionine + Reduced acceptor <=> (8S)-3',8-Cyclo-7,8-dihydroguanosine 5'-triphosphate + 5'-Deoxyadenosine + L-Methionine + Acceptor (R09394, EC 4.1.99.22). Catalysed by GTP 3',8-cyclase: moaA (BG05_1312).
2) (8S)-3',8-Cyclo-7,8-dihydroguanosine 5'-triphosphate <=> Precursor Z. (8S)-3',8-Cyclo-7,8-dihydroguanosine 5'-triphosphate + H2O <=> Precursor Z + Diphosphate (R11372, EC 4.6.1.17). Catalysed by cyclic pyranopterin monophosphate synthase: moaC (BG05_1314).
3) Precursor Z <=> Molybdopterin. Precursor Z + 2 Thiocarboxy-[sulfur-carrier protein] <=> Molybdopterin + 2 Sulfur-carrier protein (R09395, EC 2.8.1.12). Catalysed by molybdopterin synthase catalytic subunit: BG05_1317.
4) Molybdopterin <=> Adenylated molybdopterin. ATP + Molybdopterin <=> Diphosphate + Adenylated molybdopterin (R09726, EC 2.7.7.75). Catalysed by molybdopterin adenylyltransferase: moaB (BG05_1274).
5) Adenylated molybdopterin <=> Molybdoenzyme molybdenum cofactor. Adenylated molybdopterin + Molybdate <=> Molybdoenzyme molybdenum cofactor + AMP + H2O (R09735, EC 2.10.1.1). Catalysed by molybdopterin molybdotransferase: BG05_1315.

GABA (gamma-Aminobutyrate) shunt (module M00027, complete in this genome):
1) L-Glutamate <=> 4-Aminobutanoate. L-Glutamate <=> 4-Aminobutanoate + CO2 (R00261, EC 4.1.1.15). Catalysed by glutamate decarboxylase: BG05_4918.
2) 4-Aminobutanoate <=> Succinate semialdehyde. 4-Aminobutanoate + 2-Oxoglutarate <=> Succinate semialdehyde + L-Glutamate (R01648, EC 2.6.1.19). Catalysed by 4-aminobutyrate aminotransferase / (S)-3-amino-2-methylpropionate transaminase / 5-aminovalerate transaminase: gabT (BG05_144), gabT (BG05_3619).
3) Succinate semialdehyde <=> Succinate. Succinate semialdehyde + NAD+ + H2O <=> Succinate + NADH + H+ (R00713, EC 1.2.1.16). Catalysed by succinate-semialdehyde dehydrogenase / glutarate-semialdehyde dehydrogenase: BG05_142. Alternatively: Succinate semialdehyde + NADP+ + H2O <=> Succinate + NADPH + H+ (R00714, EC 1.2.1.16, 1.2.1.79). Catalysed by succinate-semialdehyde dehydrogenase / glutarate-semialdehyde dehydrogenase: BG05_142.

Adenine ribonucleotide biosynthesis, IMP => ADP,ATP (module M00049, complete in this genome):
1) IMP <=> N6-(1,2-Dicarboxyethyl)-AMP. GTP + IMP + L-Aspartate <=> GDP + Orthophosphate + N6-(1,2-Dicarboxyethyl)-AMP (R01135, EC 6.3.4.4). Catalysed by adenylosuccinate synthase: purA (BG05_536).
2) N6-(1,2-Dicarboxyethyl)-AMP <=> AMP. N6-(1,2-Dicarboxyethyl)-AMP <=> Fumarate + AMP (R01083, EC 4.3.2.2). Catalysed by adenylosuccinate lyase: purB.
3) AMP <=> ADP. ATP + AMP <=> 2 ADP (R00127, EC 2.7.4.3). Catalysed by adenylate kinase: adk (BG05_358).
4) ADP <=> ATP. ATP + NDP <=> ADP + Nucleoside triphosphate (R00331, EC 2.7.4.6). Catalysed by nucleoside-diphosphate kinase: ndk.

Polyamine biosynthesis, arginine => agmatine => putrescine => spermidine (module M00133, complete in this genome):
1) L-Arginine <=> Agmatine. L-Arginine <=> Agmatine + CO2 (R00566, EC 4.1.1.19). Catalysed by arginine decarboxylase: speA (BG05_2063).
2) Agmatine <=> Putrescine. Agmatine + H2O <=> Putrescine + Urea (R01157, EC 3.5.3.11). Catalysed by agmatinase: speB (BG05_639).
3) New starting compound: S-Adenosyl-L-methionine <=> S-Adenosylmethioninamine. Reaction R00178 (speD), as in step 2 of module M00034.
4) S-Adenosylmethioninamine + Putrescine <=> Spermidine. Reaction R01920 (speE, BG05_837), as in step 3 of module M00034.

C1-unit interconversion, prokaryotes (module M00140, complete in this genome):
1) Tetrahydrofolate <=> 5,10-Methylenetetrahydrofolate. 5,10-Methylenetetrahydrofolate + Glycine + H2O <=> Tetrahydrofolate + L-Serine (R00945, EC 2.1.2.1). Catalysed by glycine hydroxymethyltransferase: BG05_688.
2) 5,10-Methylenetetrahydrofolate <=> 5,10-Methenyltetrahydrofolate. 5,10-Methylenetetrahydrofolate + NADP+ <=> 5,10-Methenyltetrahydrofolate + NADPH (R01220, EC 1.5.1.5). Catalysed by methylenetetrahydrofolate dehydrogenase (NADP+) / methenyltetrahydrofolate cyclohydrolase: BG05_1836.
3) 5,10-Methenyltetrahydrofolate <=> 10-Formyltetrahydrofolate. 5,10-Methenyltetrahydrofolate + H2O <=> 10-Formyltetrahydrofolate + H+ (R01655, EC 3.5.4.9). Catalysed by methylenetetrahydrofolate dehydrogenase (NADP+) / methenyltetrahydrofolate cyclohydrolase: BG05_1836.
4) 10-Formyltetrahydrofolate <=> Tetrahydrofolate. Tetrahydrofolate + Formate + ATP <=> ADP + Orthophosphate + 10-Formyltetrahydrofolate (R00943, EC 6.3.4.3). Catalysed by formate--tetrahydrofolate ligase: BG05_3871.

Histidine degradation, histidine => N-formiminoglutamate => glutamate (module M00045, complete in this genome):
1) L-Histidine <=> Urocanate. L-Histidine <=> Urocanate + Ammonia (R01168, EC 4.3.1.3). Catalysed by histidine ammonia-lyase: hutH (BG05_2371).
2) Urocanate <=> 4-Imidazolone-5-propanoate. 4-Imidazolone-5-propanoate <=> Urocanate + H2O (R02914, EC 4.2.1.49). Catalysed by urocanate hydratase: hutU (BG05_2372).
3) 4-Imidazolone-5-propanoate <=> N-Formimino-L-glutamate. 4-Imidazolone-5-propanoate + H2O <=> N-Formimino-L-glutamate (R02288, EC 3.5.2.7). Catalysed by imidazolonepropionase: hutI (BG05_2373).
4) N-Formimino-L-glutamate <=> N-Formyl-L-glutamate. Reaction R02286. No gene is listed for this step.
5) N-Formyl-L-glutamate <=> L-Glutamate. Reaction R00525. No gene is listed for this step.
* Alternative to steps 4-5: N-Formimino-L-glutamate <=> L-Glutamate. N-Formimino-L-glutamate + H2O <=> L-Glutamate + Formamide (R02285, EC 3.5.3.8). Catalysed by formiminoglutamase: hutG (BG05_2374).

Glycine cleavage system (module M00621, complete in this genome):
1) Glycine + Lipoylprotein <=> [Protein]-S8-aminomethyldihydrolipoyllysine + CO2 (R03425, EC 1.4.4.2). Catalysed by glycine cleavage system P protein (glycine dehydrogenase) subunit 1: BG05_1791; glycine cleavage system P protein (glycine dehydrogenase) subunit 2: BG05_1792.
2) [Protein]-S8-aminomethyldihydrolipoyllysine + Tetrahydrofolate <=> Dihydrolipoylprotein + 5,10-Methylenetetrahydrofolate + Ammonia (R04125, EC 2.1.2.10). Catalysed by glycine cleavage system T protein (aminomethyltransferase): gcvT (BG05_1790).
3) Dihydrolipoylprotein <=> Lipoylprotein. Dihydrolipoylprotein + NAD+ <=> Lipoylprotein + NADH + H+ (R03815, EC 1.8.1.4). Catalysed by dihydrolipoyl dehydrogenase: lpdA.
4) From the substrate of step 2: Glycine + Tetrahydrofolate <=> Ammonia + 5,10-Methylenetetrahydrofolate. Glycine + Tetrahydrofolate + NAD+ <=> 5,10-Methylenetetrahydrofolate + Ammonia + CO2 + NADH + H+ (R01221, EC 1.4.1.27). Catalysed by glycine cleavage system P protein (glycine dehydrogenase) subunit 1: BG05_1791; glycine cleavage system P protein (glycine dehydrogenase) subunit 2: BG05_1792; dihydrolipoyl dehydrogenase: lpdA; glycine cleavage system T protein (aminomethyltransferase): gcvT; glycine cleavage system H protein: gcvH (BG05_1030).

Leucine biosynthesis, 2-oxoisovalerate => 2-oxoisocaproate (module M00432, complete in this genome):
1) 3-Methyl-2-oxobutanoic acid + Acetyl-CoA <=> alpha-Isopropylmalate. alpha-Isopropylmalate + CoA <=> Acetyl-CoA + 3-Methyl-2-oxobutanoic acid + H2O (R01213, EC 2.3.3.13). Catalysed by 2-isopropylmalate synthase: leuA (BG05_4491).
2) alpha-Isopropylmalate => (2R,3S)-3-Isopropylmalate. alpha-Isopropylmalate <=> 2-Isopropylmaleate + H2O (R03968, EC 4.2.1.33). Catalysed by 3-isopropylmalate/(R)-2-methylmalate dehydratase large subunit: leuC (BG05_4489); 3-isopropylmalate/(R)-2-methylmalate dehydratase small subunit: leuD (BG05_4488). Then: (2R,3S)-3-Isopropylmalate <=> 2-Isopropylmaleate + H2O (R04001, EC 4.2.1.33). Catalysed by 3-isopropylmalate/(R)-2-methylmalate dehydratase large subunit: leuC; 3-isopropylmalate/(R)-2-methylmalate dehydratase small subunit: leuD.
3) (2R,3S)-3-Isopropylmalate <=> 4-Methyl-2-oxopentanoate. (2R,3S)-3-Isopropylmalate + NAD+ <=> (2S)-2-Isopropyl-3-oxosuccinate + NADH + H+ (R04426, EC 1.1.1.85). Catalysed by 3-isopropylmalate dehydrogenase: leuB (BG05_4490). Then: 4-Methyl-2-oxopentanoate + CO2 <=> (2S)-2-Isopropyl-3-oxosuccinate (R01652). Non-enzymatic.

Fatty acid biosynthesis, initiation (module M00082, complete in this genome):
1) Acetyl-CoA <=> Malonyl-CoA. ATP + Acetyl-CoA + HCO3- <=> ADP + Orthophosphate + Malonyl-CoA (R00742, EC 6.4.1.2). Catalysed by acetyl-CoA carboxylase, biotin carboxylase subunit: accC (BG05_1833), BG05_3474; acetyl-CoA carboxylase carboxyl transferase subunit alpha: accA (BG05_1440), accA (BG05_4892); acetyl-CoA carboxylase carboxyl transferase subunit beta: accD (BG05_1439); acetyl-CoA carboxylase biotin carboxyl carrier protein: accB (BG05_1832), yngHB (BG05_3473).
2) Malonyl-CoA <=> Malonyl-[acyl-carrier protein]. Malonyl-CoA + Acyl-carrier protein <=> CoA + Malonyl-[acyl-carrier protein] (R01626, EC 2.3.1.39). Catalysed by [acyl-carrier-protein] S-malonyltransferase: fabD (BG05_2172).
3) From the substrate of step 1: Acetyl-CoA <=> Acetyl-[acyl-carrier protein]. Reaction R01624. No gene is listed for this step.
4) Acetyl-[acyl-carrier protein] + Malonyl-[acyl-carrier protein] <=> Acetoacetyl-[acp]. Reaction R04355 (fabF), as in step 1 of module M00083.
* Alternative to steps 3-4: Acetyl-CoA + Malonyl-[acyl-carrier protein] <=> Acetoacetyl-[acp]. Acetyl-CoA + Malonyl-[acyl-carrier protein] <=> Acetoacetyl-[acp] + CoA + CO2 (R10707, EC 2.3.1.180). Catalysed by 3-oxoacyl-[acyl-carrier-protein] synthase III: BG05_4055, fabH (BG05_4147), fabH (BG05_4721).

dTDP-L-Rha biosynthesis, Glc-1P => dTDP-L-Rha (module M00793, complete in this genome):
1) D-Glucose 1-phosphate <=> dTDP-glucose. dTTP + D-Glucose 1-phosphate <=> Diphosphate + dTDP-glucose (R02328, EC 2.7.7.24). Catalysed by glucose-1-phosphate thymidylyltransferase: BG05_4681.
2) dTDP-glucose <=> dTDP-4-oxo-6-deoxy-D-glucose. dTDP-glucose <=> dTDP-4-oxo-6-deoxy-D-glucose + H2O (R06513, EC 4.2.1.46). Catalysed by dTDP-glucose 4,6-dehydratase: rfbB (BG05_4679).
3) dTDP-4-oxo-6-deoxy-D-glucose <=> dTDP-4-dehydro-beta-L-rhamnose (R06514, EC 5.1.3.13). Catalysed by dTDP-4-dehydrorhamnose 3,5-epimerase: rfbC (BG05_4680).
4) dTDP-4-dehydro-beta-L-rhamnose <=> dTDP-L-rhamnose. dTDP-L-rhamnose + NADP+ <=> dTDP-4-dehydro-beta-L-rhamnose + NADPH + H+ (R02777, EC 1.1.1.133). Catalysed by dTDP-4-dehydrorhamnose reductase: rfbD (BG05_4678).

Glycogen biosynthesis, glucose-1P => glycogen/starch (module M00854, complete in this genome):
1) D-Glucose 1-phosphate <=> UDP-glucose. UTP + D-Glucose 1-phosphate <=> Diphosphate + UDP-glucose (R00289, EC 2.7.7.9). Catalysed by UTP--glucose-1-phosphate uridylyltransferase: galU (BG05_1100), galU (BG05_732), galU (BG05_767).
2) UDP-glucose <=> Amylose. Reaction R00292. No gene is listed for this step.
3) From the substrate of step 1: D-Glucose 1-phosphate <=> ADP-glucose. ATP + D-Glucose 1-phosphate <=> Diphosphate + ADP-glucose (R00948, EC 2.7.7.27). Catalysed by glucose-1-phosphate adenylyltransferase: glgC (BG05_1156), glgD (BG05_1157).
4) ADP-glucose <=> Amylose. ADP-glucose + Amylose <=> ADP + Amylose (R02421, EC 2.4.1.21). Catalysed by starch synthase: glgA (BG05_1158).
5) Amylose <=> Starch (R02110, EC 2.4.1.18). Catalysed by 1,4-alpha-glucan branching enzyme: glgB (BG05_1155).

Proline metabolism (module M00972, complete in this genome):
1) L-Ornithine <=> L-Glutamate 5-semialdehyde. L-Ornithine + 2-Oxoglutarate <=> L-Glutamate 5-semialdehyde + L-Glutamate (R00667, EC 2.6.1.13). Catalysed by ornithine--oxo-acid transaminase: rocD (BG05_4744).
2) L-Glutamate 5-semialdehyde <=> (S)-1-Pyrroline-5-carboxylate. L-Glutamate 5-semialdehyde <=> (S)-1-Pyrroline-5-carboxylate + H2O (R03314). Non-enzymatic.
3) (S)-1-Pyrroline-5-carboxylate <=> L-Proline. L-Proline + NAD+ <=> (S)-1-Pyrroline-5-carboxylate + NADH + H+ (R01248, EC 1.5.1.2). Catalysed by pyrroline-5-carboxylate reductase: proC (BG05_1884), proC (BG05_291), proC (BG05_3031). Alternatively: L-Proline + NADP+ <=> (S)-1-Pyrroline-5-carboxylate + NADPH + H+ (R01251, EC 1.5.1.2). Catalysed by pyrroline-5-carboxylate reductase: proC.
4) L-Proline <=> (S)-1-Pyrroline-5-carboxylate. L-Proline + Quinone <=> (S)-1-Pyrroline-5-carboxylate + Hydroquinone (R01253, EC 1.5.5.2). Catalysed by proline dehydrogenase: BG05_1012.

Thiamine salvage pathway, HMP/HET => TMP (module M00899, complete in this genome):
1) 5-(2-Hydroxyethyl)-4-methylthiazole <=> 4-Methyl-5-(2-phosphooxyethyl)thiazole. ATP + 5-(2-Hydroxyethyl)-4-methylthiazole <=> ADP + 4-Methyl-5-(2-phosphooxyethyl)thiazole (R04448, EC 2.7.1.50). Catalysed by hydroxyethylthiazole kinase: thiM (BG05_90).
2) New starting compound: 4-Amino-5-hydroxymethyl-2-methylpyrimidine <=> 4-Amino-2-methyl-5-(phosphooxymethyl)pyrimidine. ATP + 4-Amino-5-hydroxymethyl-2-methylpyrimidine <=> ADP + 4-Amino-2-methyl-5-(phosphooxymethyl)pyrimidine (R03471, EC 2.7.1.49). Catalysed by hydroxymethylpyrimidine/phosphomethylpyrimidine kinase: thiD (BG05_5167).
3) 4-Amino-2-methyl-5-(phosphooxymethyl)pyrimidine <=> 4-Amino-5-hydroxymethyl-2-methylpyrimidine diphosphate. ATP + 4-Amino-2-methyl-5-(phosphooxymethyl)pyrimidine <=> ADP + 4-Amino-5-hydroxymethyl-2-methylpyrimidine diphosphate (R04509, EC 2.7.4.7). Catalysed by hydroxymethylpyrimidine/phosphomethylpyrimidine kinase: thiD.
4) 4-Amino-5-hydroxymethyl-2-methylpyrimidine diphosphate + 4-Methyl-5-(2-phosphooxyethyl)thiazole <=> Thiamin monophosphate. 4-Amino-5-hydroxymethyl-2-methylpyrimidine diphosphate + 4-Methyl-5-(2-phosphooxyethyl)thiazole <=> Diphosphate + Thiamin monophosphate (R03223, EC 2.5.1.3). Catalysed by thiamine-phosphate pyrophosphorylase: thiE (BG05_89).

C10-C20 isoprenoid biosynthesis, bacteria (module M00364, complete in this genome):
1) Dimethylallyl diphosphate + Isopentenyl diphosphate <=> Geranyl diphosphate. Dimethylallyl diphosphate + Isopentenyl diphosphate <=> Diphosphate + Geranyl diphosphate (R01658, EC 2.5.1.1). Catalysed by geranylgeranyl diphosphate synthase, type II: BG05_1839.
2) Geranyl diphosphate + Isopentenyl diphosphate <=> trans,trans-Farnesyl diphosphate. Geranyl diphosphate + Isopentenyl diphosphate <=> Diphosphate + trans,trans-Farnesyl diphosphate (R02003, EC 2.5.1.10). Catalysed by geranylgeranyl diphosphate synthase, type II: BG05_1839.
3) trans,trans-Farnesyl diphosphate + Isopentenyl diphosphate <=> Geranylgeranyl diphosphate. trans,trans-Farnesyl diphosphate + Isopentenyl diphosphate <=> Diphosphate + Geranylgeranyl diphosphate (R02061, EC 2.5.1.29). Catalysed by geranylgeranyl diphosphate synthase, type II: BG05_1839.

Proline biosynthesis, glutamate => proline (module M00015, complete in this genome):
1) L-Glutamate <=> L-Glutamyl 5-phosphate. ATP + L-Glutamate <=> ADP + L-Glutamyl 5-phosphate (R00239, EC 2.7.2.11). Catalysed by glutamate 5-kinase: proB (BG05_3032).
